One subsystem of 1118054.3 (emmamglass/ProbioticsAndWomensHealth), a genome-scale metabolic model of Brevibacillus massiliensis: 9 reactions and 11 genes.
The model file names no subsystems; reactions are grouped by the subsystem or pathway that their identifiers have in BiGG, VMH, KEGG or MetaCyc, so a group may be only a fragment of its pathway.
The model names genes by KEGG entries, such as xhy:FZ025_16700. These are probably homologs, not this organism's own genes.

1. D-Glucoside glucohydrolase, EC 3.2.1.21
   D-Glucoside + H2O <-> D-Glucose + ROH  (cytosol)
   Genes: xhy:FZ025_16700 or amd:AMED_4002

2. Cellobiose Glucohydrolase, EC 3.2.1.21
   CELB + H2O <-> 2 beta-D-Glucose  (cytosol)
   Genes: xhy:FZ025_16700 or amd:AMED_4002

3. maltose glucohydrolase, EC 3.2.1.20
   Maltose + H2O <-> 2 ALPHA-D-GLUCOSE  (cytosol)
   Genes: dco:SAMEA4475696_1400 or laci:CW733_16145

4. R06088, EC 3.2.1.20, 3.2.1.26, 3.2.1.48
   H2O + Sucrose <-> FRUCTOSE + ALPHA-D-GLUCOSE  (cytosol)
   Genes: dco:SAMEA4475696_1400 or laci:CW733_16145

5. Maltose-6'-phosphate 6-phosphoglucohydrolase, EC 3.2.1.122
   maltose-6-phosphate + H2O <-> ALPHA-D-GLUCOSE + 6-O-phosphonato-alpha-D-glucopyranose  (cytosol)
   Genes: elp:P12B_c3817

6. Alpha,Alpha-Trehalose-6-Phosphate Phosphoglucohydrolase, EC 3.2.1.122
   Trehalose 6-phosphate + H2O <-> ALPHA-D-GLUCOSE + 6-O-phosphonato-alpha-D-glucopyranose  (cytosol)
   Genes: elp:P12B_c3817

7. Hexokinase, EC 2.7.1.1, 2.7.1.4
   ATP + FRUCTOSE <-> ADP + H+ + 6-O-phosphonato-beta-D-fructofuranose  (cytosol)
   Genes: micg:GJV80_01630

8. UDP glucuronic epimerase, EC 5.1.3.6
   UDPglucuronate <-> UDPgalacturonate  (cytosol)
   Genes: msa:Mycsm_04503 or deo:CAY53_10930 or gwc:GWCH70_3260

9. 1,4-alpha-D-Glucan:orthophosphate alpha-D-glucosyltransferase, EC 2.4.1.1
   Amylose + Glucose-1-phosphate <-> Phosphate + Starch  (cytosol)
   Genes: let:O77CONTIG1_04657 or plw:D5F53_27780

Subsystem: Starch and sucrose metabolism